Valine, leucine, and isoleucine metabolism in Homo sapiens
Subsystem of blankName (saracardoso/Metabolic_Models), a genome-scale metabolic model of Homo sapiens. It holds 52 reactions and 48 genes.

1. MAR03747, EC 2.6.1.42
   AKG + valine => 3-methyl-2-oxobutyrate + glutamate  (cytosol)
   Genes: BCAT1

2. Formation of 2-Hydroxy-Isovalerate (MAR11479), EC 1.1.1.27
   3-methyl-2-oxobutyrate + H+ + NADH <=> NAD+ + 2-Hydroxy-Isovalerate  (cytosol)
   Genes: (LDHB and LDHA) or LDHB or LDHA or UEVLD or LDHC or LDHAL6A or LDHAL6B
   Evidence: PMID 1429566

3. MAR03777, EC 2.6.1.42
   AKG + isoleucine => 2-oxo-3-methylvalerate + glutamate  (cytosol)
   Genes: BCAT1

4. Formation of 2-Hydroxy-3-Methyl-Valerate (MAR11476), EC 1.1.1.27
   2-oxo-3-methylvalerate + H+ + NADH => NAD+ + 2-Hydroxy-3-Methyl-Valerate  (cytosol)
   Genes: (LDHB and LDHA) or LDHB or LDHA or UEVLD or LDHC or LDHAL6A or LDHAL6B
   Evidence: PMID 1429566 Closed in the default model.

5. MAR04797, EC 1.2.1.3
   2-methyl-3-oxopropanoate + H2O + NAD+ => 2 H+ + methylmalonate + NADH  (cytosol)
   Genes: ALDH3A2 or ALDH2 or ALDH1B1 or ALDH9A1 or ALDH7A1
   Evidence: PMID 10947204, 10989432, 1527093, 16683190, 8120000, 8155713, 8634152, 9787093 Closed in the default model.

6. MAR06923, EC 2.6.1.42, 2.6.1.6
   AKG + leucine => 4-methyl-2-oxopentanoate + glutamate  (cytosol)
   Genes: BCAT1

7. MAR06924, EC 1.13.11.-
   4-methyl-2-oxopentanoate + O2 => beta-hydroxy-beta-methylbutyrate + CO2  (cytosol)
   Genes: ALOXE3 or ALOX12B or IDO2
   Evidence: PMID 11027593, 11027593, 11027593, 11027593

8. MAR03769, EC 1.3.8.4
   3-methylcrotonyl-CoA + ubiquinol <=> isovaleryl-CoA + ubiquinone  (mitochondria)
   Genes: IVD
   Evidence: PMID 3597357, 9214289

9. MAR03773, EC 6.4.1.4
   3-methylcrotonyl-CoA + ATP + HCO3- => 3-methylglutaconyl-CoA + ADP + H+ + Pi  (mitochondria)
   Genes: MCCC1 and MCCC2
   Evidence: PMID 11401427

10. MAR03775, EC 4.2.1.18
   3-methylglutaconyl-CoA + H2O <=> HMG-CoA  (mitochondria)
   Genes: AUH
   Evidence: PMID 3071703

11. Formation of 3-Methyl-Glutaconate (MAR11495)
   3-methylglutaconyl-CoA + H2O => CoA + H+ + 3-Methyl-Glutaconate  (mitochondria)
   Evidence: PMID 7603789 Closed in the default model.

12. MAR03790, EC 1.2.3.1
   2-methyl-3-oxopropanoate + H2O + O2 => H+ + H2O2 + methylmalonate  (cytosol)
   Genes: AOX1
   Evidence: PMID 11569919, 16143537 Closed in the default model.

13. Glycine N-Acyltransferase, Phenylacetate (MAR09941), EC 2.3.1.13
   glycine + phenylacetyl-CoA => CoA + H+ + Phenylacetylglycine_phacgly  (cytosol) Closed in the default model.

14. Formation of 3-Hydroxy-3-Methyl-Glutarate (MAR11492)
   H2O + HMG-CoA => CoA + H+ + 3-Hydroxy-3-Methyl-Glutarate  (cytosol)
   Evidence: PMID 11755680, 20470824

15. Formation of 3-Methyl-Glutarate (MAR11499)
   H+ + NADPH + 3-Methyl-Glutaconate => NADP+ + 3-Methyl-Glutarate  (cytosol)
   Evidence: PMID 20882351, 21050883 Closed in the default model.

16. Formation of 3-Hydroxy-Isovalerate (MAR11525)
   H2O + 3-Hydroxyisovaleryl Coenzyme A => CoA + H+ + 3-Hydroxyisovaleric Acid  (mitochondria)
   Evidence: PMID 4684367, 7116632 Closed in the default model.

17. MAR03206, EC 2.3.1.16
   2-methylacetoacetyl-CoA + CoA => acetyl-CoA + propanoyl-CoA  (mitochondria)
   Genes: HADHA and HADHB and ACAA2
   Evidence: PMID 10064897, 1121274, 15043762, 2575092, 6378901, 7958339

18. Acetylation of Isoleucine (MAR10412)
   acetyl-CoA + isoleucine => CoA + H+ + Acetyl Isoleucine (Chemspider Id: 9964364)  (mitochondria)
   Evidence: PMID 24816252 Closed in the default model.

19. Acetylation of Leucine (MAR10416)
   acetyl-CoA + leucine => CoA + H+ + N-Acetylleucine  (mitochondria)
   Evidence: PMID 24816252 Closed in the default model.

20. MAR03208, EC 6.4.1.3
   ATP + HCO3- + propanoyl-CoA => ADP + H+ + methylmalonyl-CoA + Pi  (mitochondria)
   Genes: PCCB and PCCA
   Evidence: PMID 2740237, 6765947

21. MAR03213, EC 5.1.99.1
   methylmalonyl-CoA => (R)-methylmalonyl-CoA  (mitochondria)
   Genes: MCEE
   Evidence: PMID 11481338, 2862845, 3071715, 13934211, 11481338

22. MAR03215, EC 5.4.99.2
   (R)-methylmalonyl-CoA => succinyl-CoA  (mitochondria)
   Genes: MMUT
   Evidence: PMID 2453061, 6124211, 9285782

23. MAR08787, EC 4.1.1.9
   H+ + methylmalonyl-CoA => CO2 + propanoyl-CoA  (mitochondria)
   Genes: MLYCD

24. MAR03211, EC 1.3.8.7
   propanoyl-CoA + ubiquinone => acrylyl-CoA + ubiquinol  (mitochondria)
   Genes: ACADM
   Evidence: PMID 10502673, 3597357, 4062874

25. MAR03796, EC 6.2.1.1, 6.2.1.17
   AMP + H+ + propanoyl-CoA <=> CoA + propinol adenylate  (mitochondria)
   Genes: ACSS3 or ACSS2 or ACSS1
   Evidence: PMID 10843999, 1924964, 2009071, 2884217, 7341659

26. (S)-Methylmalonyl Coenzyme A Hydrolase (MAR02146), EC 3.1.2.17
   H2O + methylmalonyl-CoA <=> CoA + H+ + methylmalonate  (mitochondria)
   Evidence: PMID 3071714, 6885824

27. MAR03763, EC 3.1.2.17, 1.2.1.18
   CoA + H+ + methylmalonate => (R)-methylmalonyl-CoA + H2O  (mitochondria)
   Genes: ALDH6A1
   Evidence: PMID 3071714, 6885824 Closed in the default model.

28. MAR03744, EC 2.6.1.42
   AKG + valine => 3-methyl-2-oxobutyrate + glutamate  (mitochondria)
   Genes: BCAT2
   Evidence: PMID 12234469, 12504794, 8938168, 9681479, 974100

29. MAR03748, EC 1.2.1.25
   3-methyl-2-oxobutyrate + CoA + NAD+ => CO2 + isobutyryl-CoA + NADH  (mitochondria)
   Genes: BCKDHB and TMEM91 and BCKDHA

30. MAR06417, EC 2.3.1.168
   CoA + S-(2-methylpropanoyl)-dihydrolipoamide <=> dihydrolipoamide + isobutyryl-CoA  (mitochondria)
   Genes: DBT
   Evidence: PMID 9665099, 2699399, 9665099, 2699399

31. MAR03751, EC 1.3.8.1, 1.3.99.12
   isobutyryl-CoA + ubiquinone => methacrylyl-CoA + ubiquinol  (mitochondria)
   Genes: ACADS or ACADSB
   Evidence: PMID 12855692, 6401712, 6874697, 3597357

32. MAR03753, EC 4.2.1.17
   H2O + methacrylyl-CoA => 3-hydroxyisobutyryl-CoA  (mitochondria)
   Genes: HADHA and EHHADH and ECHS1
   Evidence: PMID 10671535, 12467702

33. MAR03755, EC 3.1.2.4
   3-hydroxyisobutyryl-CoA + H2O => 3-hydroxyisobutyrate + CoA + H+  (mitochondria)
   Genes: HIBCH
   Evidence: PMID 11580916, 8188708

34. MAR03757, EC 1.1.1.31, 1.1.1.35
   3-hydroxyisobutyrate + NAD+ => 2-methyl-3-oxopropanoate + H+ + NADH  (mitochondria)
   Genes: HSD17B10 or HIBADH or HADH
   Evidence: PMID 10329704, 10989433, 16466957, 16794601, 6773478, 8313870, 8687463

35. MAR03761, EC 1.2.1.18
   2-methyl-3-oxopropanoate + CoA + NAD+ => (R)-methylmalonyl-CoA + H+ + NADH  (mitochondria)
   Genes: ALDH6A1
   Evidence: PMID 10989432, 2768248 Closed in the default model.

36. MAR03795, EC 1.2.1.27
   2-methyl-3-oxopropanoate + CoA + NAD+ => CO2 + NADH + propanoyl-CoA  (mitochondria)
   Genes: ALDH6A1
   Evidence: PMID 10989432, 1527093, 2768248, 8120000 Closed in the default model.

37. MAR08088, EC 2.6.1.22
   2-methyl-3-oxopropanoate + glutamate <=> AKG + L-3-amino-isobutanoate  (mitochondria)
   Genes: ABAT

38. MAR03778, EC 2.6.1.42
   AKG + isoleucine => 2-oxo-3-methylvalerate + glutamate  (mitochondria)
   Genes: BCAT2
   Evidence: PMID 12234469, 12504794, 8938168, 9681479, 974100

39. MAR06419, EC 1.2.4.4
   2-oxo-3-methylvalerate + H+ + lipoamide => CO2 + S-(2-methylbutanoyl)-dihydrolipoamide  (mitochondria)
   Genes: BCKDHB and TMEM91 and BCKDHA
   Evidence: PMID 11839747, 12387880, 15576032

40. MAR06420, EC 2.3.1.168
   CoA + S-(2-methylbutanoyl)-dihydrolipoamide => 2-methylbutyryl-CoA + dihydrolipoamide  (mitochondria)
   Genes: DBT
   Evidence: PMID 1943690

41. MAR03783, EC 1.3.8.1, 1.3.99.12
   2-methylbutyryl-CoA + ubiquinone <=> tiglyl-CoA + ubiquinol  (mitochondria)
   Genes: ACADS or ACADSB
   Evidence: PMID 6401712

42. MAR03785, EC 4.2.1.17
   H2O + tiglyl-CoA => (S)-3-hydroxy-2-methylbutyryl-CoA  (mitochondria)
   Genes: HADHA and EHHADH and ECHS1
   Evidence: PMID 10671535, 12467702

43. MAR03823, EC 1.1.1.178, 1.1.1.35
   (S)-3-hydroxy-2-methylbutyryl-CoA + NAD+ <=> 2-methylacetoacetyl-CoA + H+ + NADH  (mitochondria)
   Genes: HSD17B10 or HADH
   Evidence: PMID 10329704, 7639524, 8687463

44. Formation of 2-Methyl-3-Hydroxy-Butyrate (MAR11482)
   (S)-3-hydroxy-2-methylbutyryl-CoA + H2O => CoA + H+ + 2-Methyl-3-Hydroxy-Butyrate  (mitochondria)
   Evidence: PMID 10755375, 1861461, 8487503 Closed in the default model.

45. MAR03780, EC 1.2.1.25
   2-oxo-3-methylvalerate + CoA + NAD+ => 2-methylbutyryl-CoA + CO2 + NADH  (mitochondria)
   Genes: BCKDHB and TMEM91 and BCKDHA

46. MAR03792, EC 2.6.1.22, 2.6.1.40
   2-methyl-3-oxopropanoate + glutamate <=> AKG + D-3-amino-isobutanoate  (mitochondria)
   Genes: AGXT2 or ABAT
   Evidence: PMID 5773299

47. MAR03765, EC 2.6.1.42, 2.6.1.6
   AKG + leucine => 4-methyl-2-oxopentanoate + glutamate  (mitochondria)
   Genes: BCAT2
   Evidence: PMID 12234469, 12504794, 8938168, 9681479, 974100

48. MAR06421, EC 1.2.4.4
   4-methyl-2-oxopentanoate + H+ + lipoamide => CO2 + S-(3-methylbutanoyl)-dihydrolipoamide  (mitochondria)
   Genes: BCKDHB and TMEM91 and BCKDHA
   Evidence: PMID 11839747, 12387880, 15576032

49. MAR06422, EC 2.3.1.168
   CoA + S-(3-methylbutanoyl)-dihydrolipoamide => dihydrolipoamide + isovaleryl-CoA  (mitochondria)
   Genes: DBT
   Evidence: PMID 1943690

50. MAR03767, EC 1.2.1.25
   4-methyl-2-oxopentanoate + CoA + NAD+ => CO2 + isovaleryl-CoA + NADH  (mitochondria)
   Genes: BCKDHB and TMEM91 and BCKDHA

51. MAR03759, EC 1.2.1.3, 1.2.3.1
   2-methyl-3-oxopropanoate + H2O + NAD+ => 2 H+ + methylmalonate + NADH  (mitochondria)
   Genes: ALDH3A2 or ALDH2 or ALDH1B1 or AOX1 or ALDH9A1 or ALDH7A1
   Evidence: PMID 10947204, 10989432, 1527093, 16683190, 8120000, 8155713, 8634152, 9787093 Closed in the default model.

52. MAR06416, EC 1.2.4.4
   3-methyl-2-oxobutyrate + H+ + lipoamide => CO2 + S-(2-methylpropanoyl)-dihydrolipoamide  (mitochondria)
   Genes: BCKDHB and TMEM91 and BCKDHA
   Evidence: PMID 11839747, 12387880, 15576032

Genes: HADHA, HADHB, ACAA2, PCCB, PCCA, ACADM, MCEE, MMUT, BCAT1, BCAT2, HSD17B10, HIBADH, HADH, ALDH6A1, ALDH3A2, ALDH2, ALDH1B1, ALDH9A1, ALDH7A1, DBT, BCKDHB, TMEM91, BCKDHA, ALOXE3, ALOX12B, IDO2, ABAT, MLYCD, ACADS, ACADSB, EHHADH, ECHS1, HIBCH, AOX1, IVD, MCCC1, MCCC2, AUH, AGXT2, ACSS3, ACSS2, ACSS1, LDHB, LDHA, UEVLD, LDHC, LDHAL6A, LDHAL6B